# Metabolic pathways - Bifidobacterium animalis subsp. lactis DSM 10140 (part 1 of 4)
KEGG pathway blt01100
Organism: Bifidobacterium animalis subsp. lactis DSM 10140 (Prokaryotes > Bacteria > Actinomycetota > Bifidobacterium)
Genes are placed on KEGG's reference pathway by orthology. The organism may not use every step.
Class: Pathway map

Fatty acid biosynthesis, elongation (module M00083, complete in this genome):
1. Acetyl-[acyl-carrier protein] + Malonyl-[acyl-carrier protein] <=> Acetoacetyl-[acp]. Acetyl-[acyl-carrier protein] + Malonyl-[acyl-carrier protein] <=> Acetoacetyl-[acp] + CO2 + Acyl-carrier protein (R04355, EC 2.3.1.-). Catalysed by fatty acid synthase, bacteria type: Balat_0317.
2. Acetoacetyl-[acp] <=> (3R)-3-Hydroxybutanoyl-[acyl-carrier protein]. (3R)-3-Hydroxybutanoyl-[acyl-carrier protein] + NADP+ <=> Acetoacetyl-[acp] + NADPH + H+ (R04533, EC 2.3.1.-). Catalysed by fatty acid synthase, bacteria type: Balat_0317.
3. (3R)-3-Hydroxybutanoyl-[acyl-carrier protein] <=> But-2-enoyl-[acyl-carrier protein]. (3R)-3-Hydroxybutanoyl-[acyl-carrier protein] <=> But-2-enoyl-[acyl-carrier protein] + H2O (R04428, EC 2.3.1.-). Catalysed by fatty acid synthase, bacteria type: Balat_0317.
4. But-2-enoyl-[acyl-carrier protein] <=> Butyryl-[acp]. Butyryl-[acp] + NAD+ <=> But-2-enoyl-[acyl-carrier protein] + NADH + H+ (R04429, EC 2.3.1.-). Catalysed by fatty acid synthase, bacteria type: Balat_0317.
5. Butyryl-[acp] + Malonyl-[acyl-carrier protein] <=> 3-Oxohexanoyl-[acp]. Butyryl-[acp] + Malonyl-[acyl-carrier protein] <=> 3-Oxohexanoyl-[acp] + CO2 + Acyl-carrier protein (R04952, EC 2.3.1.-). Catalysed by fatty acid synthase, bacteria type: Balat_0317.
6. 3-Oxohexanoyl-[acp] <=> (3R)-3-Hydroxyhexanoyl-[acyl-carrier protein]. (3R)-3-Hydroxyhexanoyl-[acyl-carrier protein] + NADP+ <=> 3-Oxohexanoyl-[acp] + NADPH + H+ (R04953, EC 2.3.1.-). Catalysed by fatty acid synthase, bacteria type: Balat_0317.
7. (3R)-3-Hydroxyhexanoyl-[acyl-carrier protein] <=> trans-Hex-2-enoyl-[acp]. (3R)-3-Hydroxyhexanoyl-[acyl-carrier protein] <=> trans-Hex-2-enoyl-[acp] + H2O (R04954, EC 2.3.1.-). Catalysed by fatty acid synthase, bacteria type: Balat_0317.
8. trans-Hex-2-enoyl-[acp] <=> Hexanoyl-[acp]. Hexanoyl-[acp] + NAD+ <=> trans-Hex-2-enoyl-[acp] + NADH + H+ (R04955, EC 2.3.1.-). Catalysed by fatty acid synthase, bacteria type: Balat_0317.
9. Hexanoyl-[acp] + Malonyl-[acyl-carrier protein] <=> 3-Oxooctanoyl-[acp]. Hexanoyl-[acp] + Malonyl-[acyl-carrier protein] <=> 3-Oxooctanoyl-[acp] + CO2 + Acyl-carrier protein (R04957, EC 2.3.1.-). Catalysed by fatty acid synthase, bacteria type: Balat_0317.
10. 3-Oxooctanoyl-[acp] <=> (3R)-3-Hydroxyoctanoyl-[acyl-carrier protein]. (3R)-3-Hydroxyoctanoyl-[acyl-carrier protein] + NADP+ <=> 3-Oxooctanoyl-[acp] + NADPH + H+ (R04536, EC 2.3.1.-). Catalysed by fatty acid synthase, bacteria type: Balat_0317.
11. (3R)-3-Hydroxyoctanoyl-[acyl-carrier protein] <=> trans-Oct-2-enoyl-[acp]. (3R)-3-Hydroxyoctanoyl-[acyl-carrier protein] <=> trans-Oct-2-enoyl-[acp] + H2O (R04537, EC 2.3.1.-). Catalysed by fatty acid synthase, bacteria type: Balat_0317.
12. trans-Oct-2-enoyl-[acp] <=> Octanoyl-[acp]. Octanoyl-[acp] + NAD+ <=> trans-Oct-2-enoyl-[acp] + NADH + H+ (R04958, EC 2.3.1.-). Catalysed by fatty acid synthase, bacteria type: Balat_0317.
13. Octanoyl-[acp] + Malonyl-[acyl-carrier protein] <=> 3-Oxodecanoyl-[acp]. Octanoyl-[acp] + Malonyl-[acyl-carrier protein] <=> 3-Oxodecanoyl-[acp] + CO2 + Acyl-carrier protein (R04960, EC 2.3.1.-). Catalysed by fatty acid synthase, bacteria type: Balat_0317.
14. 3-Oxodecanoyl-[acp] <=> (3R)-3-Hydroxydecanoyl-[acyl-carrier protein]. (3R)-3-Hydroxydecanoyl-[acyl-carrier protein] + NADP+ <=> 3-Oxodecanoyl-[acp] + NADPH (R04534, EC 2.3.1.-). Catalysed by fatty acid synthase, bacteria type: Balat_0317.
15. (3R)-3-Hydroxydecanoyl-[acyl-carrier protein] <=> trans-Dec-2-enoyl-[acp]. (3R)-3-Hydroxydecanoyl-[acyl-carrier protein] <=> trans-Dec-2-enoyl-[acp] + H2O (R04535, EC 2.3.1.-). Catalysed by fatty acid synthase, bacteria type: Balat_0317.
16. trans-Dec-2-enoyl-[acp] <=> Decanoyl-[acp]. Decanoyl-[acp] + NAD+ <=> trans-Dec-2-enoyl-[acp] + NADH + H+ (R04961, EC 2.3.1.-). Catalysed by fatty acid synthase, bacteria type: Balat_0317.
17. Decanoyl-[acp] + Malonyl-[acyl-carrier protein] <=> 3-Oxododecanoyl-[acp]. Decanoyl-[acp] + Malonyl-[acyl-carrier protein] <=> 3-Oxododecanoyl-[acp] + CO2 + Acyl-carrier protein (R04963, EC 2.3.1.-). Catalysed by fatty acid synthase, bacteria type: Balat_0317.
18. 3-Oxododecanoyl-[acp] <=> (3R)-3-Hydroxydodecanoyl-[acyl-carrier protein]. (3R)-3-Hydroxydodecanoyl-[acyl-carrier protein] + NADP+ <=> 3-Oxododecanoyl-[acp] + NADPH + H+ (R04964, EC 2.3.1.-). Catalysed by fatty acid synthase, bacteria type: Balat_0317.
19. (3R)-3-Hydroxydodecanoyl-[acyl-carrier protein] <=> trans-Dodec-2-enoyl-[acp]. (3R)-3-Hydroxydodecanoyl-[acyl-carrier protein] <=> trans-Dodec-2-enoyl-[acp] + H2O (R04965, EC 2.3.1.-). Catalysed by fatty acid synthase, bacteria type: Balat_0317.
20. trans-Dodec-2-enoyl-[acp] <=> Dodecanoyl-[acyl-carrier protein]. Dodecanoyl-[acyl-carrier protein] + NAD+ <=> trans-Dodec-2-enoyl-[acp] + NADH + H+ (R04724, EC 2.3.1.-). Catalysed by fatty acid synthase, bacteria type: Balat_0317.
21. Dodecanoyl-[acyl-carrier protein] + Malonyl-[acyl-carrier protein] <=> 3-Oxotetradecanoyl-[acp]. Dodecanoyl-[acyl-carrier protein] + Malonyl-[acyl-carrier protein] <=> 3-Oxotetradecanoyl-[acp] + CO2 + Acyl-carrier protein (R04726, EC 2.3.1.-). Catalysed by fatty acid synthase, bacteria type: Balat_0317.
22. 3-Oxotetradecanoyl-[acp] <=> (3R)-3-Hydroxytetradecanoyl-[acyl-carrier protein]. (3R)-3-Hydroxytetradecanoyl-[acyl-carrier protein] + NADP+ <=> 3-Oxotetradecanoyl-[acp] + NADPH + H+ (R04566, EC 2.3.1.-). Catalysed by fatty acid synthase, bacteria type: Balat_0317.
23. (3R)-3-Hydroxytetradecanoyl-[acyl-carrier protein] <=> trans-Tetradec-2-enoyl-[acp]. (3R)-3-Hydroxytetradecanoyl-[acyl-carrier protein] <=> trans-Tetradec-2-enoyl-[acp] + H2O (R04568, EC 2.3.1.-). Catalysed by fatty acid synthase, bacteria type: Balat_0317.
24. trans-Tetradec-2-enoyl-[acp] <=> Tetradecanoyl-[acp]. Tetradecanoyl-[acp] + NAD+ <=> trans-Tetradec-2-enoyl-[acp] + NADH + H+ (R04966, EC 2.3.1.-). Catalysed by fatty acid synthase, bacteria type: Balat_0317.
25. Tetradecanoyl-[acp] + Malonyl-[acyl-carrier protein] <=> 3-Oxohexadecanoyl-[acp]. Tetradecanoyl-[acp] + Malonyl-[acyl-carrier protein] <=> 3-Oxohexadecanoyl-[acp] + CO2 + Acyl-carrier protein (R04968, EC 2.3.1.-). Catalysed by fatty acid synthase, bacteria type: Balat_0317.
26. 3-Oxohexadecanoyl-[acp] <=> (3R)-3-Hydroxypalmitoyl-[acyl-carrier protein]. (3R)-3-Hydroxypalmitoyl-[acyl-carrier protein] + NADP+ <=> 3-Oxohexadecanoyl-[acp] + NADPH + H+ (R04543, EC 2.3.1.-). Catalysed by fatty acid synthase, bacteria type: Balat_0317.
27. (3R)-3-Hydroxypalmitoyl-[acyl-carrier protein] <=> trans-Hexadec-2-enoyl-[acp]. (3R)-3-Hydroxypalmitoyl-[acyl-carrier protein] <=> trans-Hexadec-2-enoyl-[acp] + H2O (R04544, EC 2.3.1.-). Catalysed by fatty acid synthase, bacteria type: Balat_0317.
28. trans-Hexadec-2-enoyl-[acp] <=> Hexadecanoyl-[acp]. Hexadecanoyl-[acp] + NAD+ <=> trans-Hexadec-2-enoyl-[acp] + NADH + H+ (R04969, EC 2.3.1.-). Catalysed by fatty acid synthase, bacteria type: Balat_0317.

Pentose phosphate pathway (Pentose phosphate cycle) (module M00004, complete in this genome):
1. beta-D-Glucose 6-phosphate <=> D-Glucono-1,5-lactone 6-phosphate. beta-D-Glucose 6-phosphate + NADP+ <=> D-Glucono-1,5-lactone 6-phosphate + NADPH + H+ (R02736, EC 1.1.1.363, 1.1.1.49). Catalysed by glucose-6-phosphate 1-dehydrogenase: Balat_1038. Alternatively: beta-D-Glucose 6-phosphate + NAD+ <=> D-Glucono-1,5-lactone 6-phosphate + NADH + H+ (R10907, EC 1.1.1.363). Catalysed by glucose-6-phosphate 1-dehydrogenase: Balat_1038.
2. D-Glucono-1,5-lactone 6-phosphate <=> 6-Phospho-D-gluconate. D-Glucono-1,5-lactone 6-phosphate + H2O <=> 6-Phospho-D-gluconate (R02035, EC 3.1.1.31). Catalysed by 6-phosphogluconolactonase: Balat_1040.
3. 6-Phospho-D-gluconate <=> D-Ribulose 5-phosphate. 6-Phospho-D-gluconate + NADP+ <=> D-Ribulose 5-phosphate + CO2 + NADPH + H+ (R01528, EC 1.1.1.44). Catalysed by 6-phosphogluconate dehydrogenase: Balat_1041. Alternatively: 6-Phospho-D-gluconate + NAD+ <=> D-Ribulose 5-phosphate + CO2 + NADH + H+ (R10221, EC 1.1.1.343). Catalysed by 6-phosphogluconate dehydrogenase: Balat_1041.
4. D-Ribulose 5-phosphate <=> D-Xylulose 5-phosphate (R01529, EC 5.1.3.1). Catalysed by ribulose-phosphate 3-epimerase: Balat_0791.
5. From the product of step 3: D-Ribulose 5-phosphate <=> D-Ribose 5-phosphate. D-Ribose 5-phosphate <=> D-Ribulose 5-phosphate (R01056, EC 5.3.1.6). Catalysed by ribose 5-phosphate isomerase A: Balat_0420.
6. D-Ribose 5-phosphate + D-Xylulose 5-phosphate <=> Sedoheptulose 7-phosphate + D-Glyceraldehyde 3-phosphate. Sedoheptulose 7-phosphate + D-Glyceraldehyde 3-phosphate <=> D-Ribose 5-phosphate + D-Xylulose 5-phosphate (R01641, EC 2.2.1.1). Catalysed by transketolase: Balat_0842.
7. Sedoheptulose 7-phosphate + D-Glyceraldehyde 3-phosphate <=> D-Erythrose 4-phosphate + D-Fructose 6-phosphate (R08575, EC 2.2.1.2). Catalysed by transaldolase: Balat_0843.
8. D-Erythrose 4-phosphate + D-Xylulose 5-phosphate <=> D-Fructose 6-phosphate + D-Glyceraldehyde 3-phosphate. D-Fructose 6-phosphate + D-Glyceraldehyde 3-phosphate <=> D-Erythrose 4-phosphate + D-Xylulose 5-phosphate (R01067, EC 2.2.1.1). Catalysed by transketolase: Balat_0842.
9. D-Fructose 6-phosphate <=> alpha-D-Glucose 6-phosphate. alpha-D-Glucose 6-phosphate <=> D-Fructose 6-phosphate (R13199, EC 5.3.1.9). Catalysed by glucose-6-phosphate isomerase: Balat_0293.
10. alpha-D-Glucose 6-phosphate <=> beta-D-Glucose 6-phosphate (R02739, EC 5.3.1.9). Catalysed by glucose-6-phosphate isomerase: Balat_0293.

Valine/isoleucine biosynthesis, pyruvate => valine / 2-oxobutanoate => isoleucine (module M00019, complete in this genome):
1. Pyruvate <=> (S)-2-Acetolactate. (S)-2-Acetolactate + CO2 <=> 2 Pyruvate (R00226, EC 2.2.1.6). Catalysed by acetolactate synthase I/II/III large subunit: Balat_0276; acetolactate synthase I/III small subunit: ilvH (Balat_0275).
2. (S)-2-Acetolactate <=> 3-Hydroxy-3-methyl-2-oxobutanoic acid (R05071, EC 1.1.1.86). Catalysed by ketol-acid reductoisomerase: Balat_0148.
3. 3-Hydroxy-3-methyl-2-oxobutanoic acid => (R)-2,3-Dihydroxy-3-methylbutanoate. (R)-2,3-Dihydroxy-3-methylbutanoate + NADP+ <=> 3-Hydroxy-3-methyl-2-oxobutanoic acid + NADPH + H+ (R04440, EC 1.1.1.86). Catalysed by ketol-acid reductoisomerase: Balat_0148.
- Alternative to steps 2-3: (S)-2-Acetolactate => (R)-2,3-Dihydroxy-3-methylbutanoate. (R)-2,3-Dihydroxy-3-methylbutanoate + NADP+ <=> (S)-2-Acetolactate + NADPH + H+ (R04439, EC 1.1.1.86). Catalysed by ketol-acid reductoisomerase: Balat_0148.
4. (R)-2,3-Dihydroxy-3-methylbutanoate <=> 3-Methyl-2-oxobutanoic acid. (R)-2,3-Dihydroxy-3-methylbutanoate <=> 3-Methyl-2-oxobutanoic acid + H2O (R04441, EC 4.2.1.9). Catalysed by dihydroxy-acid dehydratase: Balat_0629.
5. 3-Methyl-2-oxobutanoic acid <=> L-Valine. L-Valine + 2-Oxoglutarate <=> 3-Methyl-2-oxobutanoic acid + L-Glutamate (R01214, EC 2.6.1.42). Catalysed by branched-chain amino acid aminotransferase: Balat_0897.
6. New starting compound: 2-Oxobutanoate <=> (S)-2-Aceto-2-hydroxybutanoate. Pyruvate + 2-Oxobutanoate <=> (S)-2-Aceto-2-hydroxybutanoate + CO2 (R08648, EC 2.2.1.6). Catalysed by acetolactate synthase I/II/III large subunit: Balat_0276; acetolactate synthase I/III small subunit: ilvH.
7. (S)-2-Aceto-2-hydroxybutanoate <=> (R)-3-Hydroxy-3-methyl-2-oxopentanoate (R05069, EC 1.1.1.86). Catalysed by ketol-acid reductoisomerase: Balat_0148.
8. (R)-3-Hydroxy-3-methyl-2-oxopentanoate => (R)-2,3-Dihydroxy-3-methylpentanoate. (R)-2,3-Dihydroxy-3-methylpentanoate + NADP+ <=> (R)-3-Hydroxy-3-methyl-2-oxopentanoate + NADPH + H+ (R05068, EC 1.1.1.86). Catalysed by ketol-acid reductoisomerase: Balat_0148.
9. (R)-2,3-Dihydroxy-3-methylpentanoate <=> (S)-3-Methyl-2-oxopentanoic acid. (R)-2,3-Dihydroxy-3-methylpentanoate <=> (S)-3-Methyl-2-oxopentanoic acid + H2O (R05070, EC 4.2.1.9). Catalysed by dihydroxy-acid dehydratase: Balat_0629.
10. (S)-3-Methyl-2-oxopentanoic acid <=> L-Isoleucine. L-Isoleucine + 2-Oxoglutarate <=> (S)-3-Methyl-2-oxopentanoic acid + L-Glutamate (R02199, EC 2.6.1.42). Catalysed by branched-chain amino acid aminotransferase: Balat_0897.

De novo purine biosynthesis, PRPP + glutamine => IMP (module M00048, complete in this genome):
1. 5-Phospho-alpha-D-ribose 1-diphosphate + L-Glutamine <=> 5-Phosphoribosylamine. 5-Phosphoribosylamine + Diphosphate + L-Glutamate <=> L-Glutamine + 5-Phospho-alpha-D-ribose 1-diphosphate + H2O (R01072, EC 2.4.2.14). Catalysed by amidophosphoribosyltransferase: Balat_0596.
2. 5-Phosphoribosylamine <=> 5'-Phosphoribosylglycinamide. ATP + 5-Phosphoribosylamine + Glycine <=> ADP + Orthophosphate + 5'-Phosphoribosylglycinamide (R04144, EC 6.3.4.13). Catalysed by phosphoribosylamine---glycine ligase: Balat_0594.
3. 5'-Phosphoribosylglycinamide <=> 5'-Phosphoribosyl-N-formylglycinamide. Formate + ATP + 5'-Phosphoribosylglycinamide <=> ADP + Orthophosphate + 5'-Phosphoribosyl-N-formylglycinamide (R06974, EC 6.3.1.21). Catalysed by phosphoribosylglycinamide formyltransferase 2: purT (Balat_0612).
4. 5'-Phosphoribosyl-N-formylglycinamide <=> 2-(Formamido)-N1-(5'-phosphoribosyl)acetamidine. ATP + 5'-Phosphoribosyl-N-formylglycinamide + L-Glutamine + H2O <=> ADP + Orthophosphate + 2-(Formamido)-N1-(5'-phosphoribosyl)acetamidine + L-Glutamate (R04463, EC 6.3.5.3). Catalysed by phosphoribosylformylglycinamidine synthase: Balat_0610.
5. 2-(Formamido)-N1-(5'-phosphoribosyl)acetamidine <=> Aminoimidazole ribotide. ATP + 2-(Formamido)-N1-(5'-phosphoribosyl)acetamidine <=> ADP + Orthophosphate + Aminoimidazole ribotide (R04208, EC 6.3.3.1). Catalysed by phosphoribosylformylglycinamidine cyclo-ligase: Balat_0595.
6. Aminoimidazole ribotide <=> 5-Carboxyamino-1-(5-phospho-D-ribosyl)imidazole. ATP + Aminoimidazole ribotide + HCO3- <=> ADP + Orthophosphate + 5-Carboxyamino-1-(5-phospho-D-ribosyl)imidazole (R07404, EC 6.3.4.18). Catalysed by 5-(carboxyamino)imidazole ribonucleotide synthase: Balat_0590.
7. 5-Carboxyamino-1-(5-phospho-D-ribosyl)imidazole <=> 1-(5-Phospho-D-ribosyl)-5-amino-4-imidazolecarboxylate (R07405, EC 5.4.99.18). Catalysed by 5-(carboxyamino)imidazole ribonucleotide mutase: Balat_0589.
8. 1-(5-Phospho-D-ribosyl)-5-amino-4-imidazolecarboxylate <=> 1-(5'-Phosphoribosyl)-5-amino-4-(N-succinocarboxamide)-imidazole. ATP + 1-(5-Phospho-D-ribosyl)-5-amino-4-imidazolecarboxylate + L-Aspartate <=> ADP + Orthophosphate + 1-(5'-Phosphoribosyl)-5-amino-4-(N-succinocarboxamide)-imidazole (R04591, EC 6.3.2.6). Catalysed by phosphoribosylaminoimidazole-succinocarboxamide synthase: Balat_0611.
9. 1-(5'-Phosphoribosyl)-5-amino-4-(N-succinocarboxamide)-imidazole <=> 1-(5'-Phosphoribosyl)-5-amino-4-imidazolecarboxamide. 1-(5'-Phosphoribosyl)-5-amino-4-(N-succinocarboxamide)-imidazole <=> Fumarate + 1-(5'-Phosphoribosyl)-5-amino-4-imidazolecarboxamide (R04559, EC 4.3.2.2). Catalysed by adenylosuccinate lyase: Balat_0644.
10. 1-(5'-Phosphoribosyl)-5-amino-4-imidazolecarboxamide <=> 1-(5'-Phosphoribosyl)-5-formamido-4-imidazolecarboxamide. 10-Formyltetrahydrofolate + 1-(5'-Phosphoribosyl)-5-amino-4-imidazolecarboxamide <=> Tetrahydrofolate + 1-(5'-Phosphoribosyl)-5-formamido-4-imidazolecarboxamide (R04560, EC 2.1.2.3). Catalysed by phosphoribosylaminoimidazolecarboxamide formyltransferase / IMP cyclohydrolase: purH (Balat_0814).
11. 1-(5'-Phosphoribosyl)-5-formamido-4-imidazolecarboxamide <=> IMP. IMP + H2O <=> 1-(5'-Phosphoribosyl)-5-formamido-4-imidazolecarboxamide (R01127, EC 3.5.4.10). Catalysed by phosphoribosylaminoimidazolecarboxamide formyltransferase / IMP cyclohydrolase: purH.

Lysine biosynthesis, succinyl-DAP pathway, aspartate => lysine (module M00016, complete in this genome):
1. L-Aspartate <=> 4-Phospho-L-aspartate. ATP + L-Aspartate <=> ADP + 4-Phospho-L-aspartate (R00480, EC 2.7.2.4). Catalysed by aspartate kinase: Balat_0213.
2. 4-Phospho-L-aspartate <=> L-Aspartate 4-semialdehyde. L-Aspartate 4-semialdehyde + Orthophosphate + NADP+ <=> 4-Phospho-L-aspartate + NADPH + H+ (R02291, EC 1.2.1.11). Catalysed by aspartate-semialdehyde dehydrogenase: Balat_0215.
3. L-Aspartate 4-semialdehyde <=> (2S,4S)-4-Hydroxy-2,3,4,5-tetrahydrodipicolinate. L-Aspartate 4-semialdehyde + Pyruvate <=> (2S,4S)-4-Hydroxy-2,3,4,5-tetrahydrodipicolinate + H2O (R10147, EC 4.3.3.7). Catalysed by 4-hydroxy-tetrahydrodipicolinate synthase: Balat_1329.
4. (2S,4S)-4-Hydroxy-2,3,4,5-tetrahydrodipicolinate <=> 2,3,4,5-Tetrahydrodipicolinate. 2,3,4,5-Tetrahydrodipicolinate + NAD+ + H2O <=> (2S,4S)-4-Hydroxy-2,3,4,5-tetrahydrodipicolinate + NADH + H+ (R04198, EC 1.17.1.8). Catalysed by 4-hydroxy-tetrahydrodipicolinate reductase: Balat_1330. Alternatively: 2,3,4,5-Tetrahydrodipicolinate + NADP+ + H2O <=> (2S,4S)-4-Hydroxy-2,3,4,5-tetrahydrodipicolinate + NADPH + H+ (R04199, EC 1.17.1.8). Catalysed by 4-hydroxy-tetrahydrodipicolinate reductase: Balat_1330.
5. 2,3,4,5-Tetrahydrodipicolinate <=> N-Succinyl-2-L-amino-6-oxoheptanedioate. Succinyl-CoA + 2,3,4,5-Tetrahydrodipicolinate + H2O <=> CoA + N-Succinyl-2-L-amino-6-oxoheptanedioate (R04365, EC 2.3.1.117). Catalysed by 2,3,4,5-tetrahydropyridine-2,6-dicarboxylate N-succinyltransferase: Balat_0540.
6. N-Succinyl-2-L-amino-6-oxoheptanedioate <=> N-Succinyl-LL-2,6-diaminoheptanedioate. N-Succinyl-LL-2,6-diaminoheptanedioate + 2-Oxoglutarate <=> N-Succinyl-2-L-amino-6-oxoheptanedioate + L-Glutamate (R04475, EC 2.6.1.17). Catalysed by acetylornithine/N-succinyldiaminopimelate aminotransferase: Balat_0722.
7. N-Succinyl-LL-2,6-diaminoheptanedioate <=> LL-2,6-Diaminoheptanedioate. N-Succinyl-LL-2,6-diaminoheptanedioate + H2O <=> Succinate + LL-2,6-Diaminoheptanedioate (R02734, EC 3.5.1.18). Catalysed by succinyl-diaminopimelate desuccinylase: Balat_0300.
8. LL-2,6-Diaminoheptanedioate <=> meso-2,6-Diaminoheptanedioate (R02735, EC 5.1.1.7). Catalysed by diaminopimelate epimerase: Balat_1262.
9. meso-2,6-Diaminoheptanedioate <=> L-Lysine. meso-2,6-Diaminoheptanedioate <=> L-Lysine + CO2 (R00451, EC 4.1.1.20). Catalysed by diaminopimelate decarboxylase: Balat_1416.

Methionine biosynthesis, aspartate => homoserine => methionine (module M00017, complete in this genome):
1. L-Aspartate <=> 4-Phospho-L-aspartate. Reaction R00480 (Balat_0213), as in step 1 of module M00016.
2. 4-Phospho-L-aspartate <=> L-Aspartate 4-semialdehyde. Reaction R02291 (Balat_0215), as in step 2 of module M00016.
3. L-Aspartate 4-semialdehyde <=> L-Homoserine. L-Homoserine + NAD+ <=> L-Aspartate 4-semialdehyde + NADH + H+ (R01773, EC 1.1.1.3). Catalysed by homoserine dehydrogenase: Balat_1415. Alternatively: L-Homoserine + NADP+ <=> L-Aspartate 4-semialdehyde + NADPH + H+ (R01775, EC 1.1.1.3). Catalysed by homoserine dehydrogenase: Balat_1415.
4. L-Homoserine <=> O-Succinyl-L-homoserine. Succinyl-CoA + L-Homoserine <=> CoA + O-Succinyl-L-homoserine (R01777, EC 2.3.1.46). Catalysed by homoserine O-succinyltransferase/O-acetyltransferase: Balat_1436.
5. O-Succinyl-L-homoserine <=> L-Cystathionine. O-Succinyl-L-homoserine + L-Cysteine <=> L-Cystathionine + Succinate (R03260, EC 2.5.1.48). Catalysed by cystathionine gamma-synthase: Balat_0563.
6. From the product of step 3: L-Homoserine <=> O-Phospho-L-homoserine. ATP + L-Homoserine <=> ADP + O-Phospho-L-homoserine (R01771, EC 2.7.1.39). Catalysed by homoserine kinase: Balat_1414.
7. O-Phospho-L-homoserine <=> L-Cystathionine. Reaction R13363. No gene is listed for this step.
8. L-Cystathionine <=> L-Homocysteine. L-Cystathionine + H2O <=> L-Homocysteine + Ammonia + Pyruvate (R01286, EC 4.4.1.13). Catalysed by cysteine-S-conjugate beta-lyase: Balat_0433; cysteine-S-conjugate beta-lyase: Balat_0950, Balat_1073.
9. L-Homocysteine <=> L-Methionine. 5-Methyltetrahydropteroyltri-L-glutamate + L-Homocysteine <=> Tetrahydropteroyltri-L-glutamate + L-Methionine (R04405, EC 2.1.1.14). Catalysed by 5-methyltetrahydropteroyltriglutamate--homocysteine methyltransferase: Balat_0884.

De novo pyrimidine biosynthesis, glutamine (+ PRPP) => UMP (module M00051, complete in this genome):
1. L-Glutamine <=> Carbamoyl phosphate. 2 ATP + L-Glutamine + HCO3- + H2O <=> 2 ADP + Orthophosphate + L-Glutamate + Carbamoyl phosphate (R00575, EC 6.3.5.5). Catalysed by carbamoyl-phosphate synthase large subunit: Balat_0626; carbamoyl-phosphate synthase small subunit: Balat_0625.
2. Carbamoyl phosphate <=> N-Carbamoyl-L-aspartate. Carbamoyl phosphate + L-Aspartate <=> Orthophosphate + N-Carbamoyl-L-aspartate (R01397, EC 2.1.3.2). Catalysed by aspartate carbamoyltransferase catalytic subunit: pyrB (Balat_0880); aspartate carbamoyltransferase regulatory subunit: Balat_0879.
3. N-Carbamoyl-L-aspartate <=> (S)-Dihydroorotate. (S)-Dihydroorotate + H2O <=> N-Carbamoyl-L-aspartate (R01993, EC 3.5.2.3). Catalysed by dihydroorotase: Balat_0878.
4. (S)-Dihydroorotate <=> Orotate. (S)-Dihydroorotate + Quinone <=> Orotate + Hydroquinone (R01868, EC 1.3.5.2). Catalysed by dihydroorotate dehydrogenase: Balat_1355. Alternatively: (S)-Dihydroorotate + NAD+ <=> Orotate + H+ + NADH (R01869, EC 1.3.1.14). Catalysed by dihydroorotate dehydrogenase electron transfer subunit: Balat_0876; dihydroorotate dehydrogenase (NAD+) catalytic subunit: Balat_0875.
5. Orotate + 5-Phospho-alpha-D-ribose 1-diphosphate <=> Orotidine 5'-phosphate. Orotidine 5'-phosphate + Diphosphate <=> Orotate + 5-Phospho-alpha-D-ribose 1-diphosphate (R01870, EC 2.4.2.10). Catalysed by orotate phosphoribosyltransferase: pyrE (Balat_0874), Balat_1479.
6. Orotidine 5'-phosphate <=> UMP. Orotidine 5'-phosphate <=> UMP + CO2 (R00965, EC 4.1.1.23). Catalysed by orotidine-5'-phosphate decarboxylase: Balat_0627, Balat_0877.

Citrate cycle, first carbon oxidation, oxaloacetate => 2-oxoglutarate (module M00010, complete in this genome):
1. Oxaloacetate + Acetyl-CoA <=> Citrate. Citrate + CoA <=> Acetyl-CoA + H2O + Oxaloacetate (R00351, EC 2.3.3.1). Catalysed by citrate synthase: Balat_0538.
2. Citrate <=> Isocitrate. Citrate <=> cis-Aconitate + H2O (R01325, EC 4.2.1.3). Catalysed by aconitate hydratase A / 2-methylisocitrate dehydratase: Balat_1134. Then: Isocitrate <=> cis-Aconitate + H2O (R01900, EC 4.2.1.3). Catalysed by aconitate hydratase A / 2-methylisocitrate dehydratase: Balat_1134. Alternatively: Citrate <=> Isocitrate (R01324, EC 4.2.1.3). Catalysed by aconitate hydratase A / 2-methylisocitrate dehydratase: Balat_1134.
3. Isocitrate <=> 2-Oxoglutarate. Isocitrate + NADP+ <=> Oxalosuccinate + NADPH + H+ (R01899, EC 1.1.1.42). Catalysed by isocitrate dehydrogenase: Balat_0768. Then: Oxalosuccinate <=> 2-Oxoglutarate + CO2 (R00268, EC 1.1.1.42). Catalysed by isocitrate dehydrogenase: Balat_0768. Alternatively: Isocitrate + NADP+ <=> 2-Oxoglutarate + CO2 + NADPH + H+ (R00267, EC 1.1.1.42). Catalysed by isocitrate dehydrogenase: Balat_0768.

UDP-MurNAc biosynthesis, Fru-6P => UDP-MurNAc (module M00995, complete in this genome):
1. D-Fructose 6-phosphate <=> D-Glucosamine 6-phosphate. L-Glutamine + D-Fructose 6-phosphate <=> L-Glutamate + D-Glucosamine 6-phosphate (R00768, EC 2.6.1.16). Catalysed by glutamine---fructose-6-phosphate transaminase (isomerizing): Balat_0554.
2. D-Glucosamine 6-phosphate <=> alpha-D-Glucosamine 1-phosphate. alpha-D-Glucosamine 1-phosphate <=> D-Glucosamine 6-phosphate (R02060, EC 5.4.2.10). Catalysed by phosphoglucosamine mutase: Balat_1326.
3. alpha-D-Glucosamine 1-phosphate <=> N-Acetyl-alpha-D-glucosamine 1-phosphate. Acetyl-CoA + alpha-D-Glucosamine 1-phosphate <=> CoA + N-Acetyl-alpha-D-glucosamine 1-phosphate (R05332, EC 2.3.1.157). Catalysed by bifunctional UDP-N-acetylglucosamine pyrophosphorylase / glucosamine-1-phosphate N-acetyltransferase: Balat_0744.
4. N-Acetyl-alpha-D-glucosamine 1-phosphate <=> UDP-N-acetyl-alpha-D-glucosamine. UTP + N-Acetyl-alpha-D-glucosamine 1-phosphate <=> Diphosphate + UDP-N-acetyl-alpha-D-glucosamine (R00416, EC 2.7.7.23). Catalysed by bifunctional UDP-N-acetylglucosamine pyrophosphorylase / glucosamine-1-phosphate N-acetyltransferase: Balat_0744.
5. UDP-N-acetyl-alpha-D-glucosamine <=> UDP-N-acetyl-3-(1-carboxyvinyl)-D-glucosamine. Phosphoenolpyruvate + UDP-N-acetyl-alpha-D-glucosamine <=> UDP-N-acetyl-3-(1-carboxyvinyl)-D-glucosamine + Orthophosphate (R00660, EC 2.5.1.7). Catalysed by UDP-N-acetylglucosamine 1-carboxyvinyltransferase: Balat_0245.
6. UDP-N-acetyl-3-(1-carboxyvinyl)-D-glucosamine <=> UDP-N-acetylmuramate. UDP-N-acetylmuramate + NAD+ <=> UDP-N-acetyl-3-(1-carboxyvinyl)-D-glucosamine + NADH + H+ (R03191, EC 1.3.1.98). Catalysed by UDP-N-acetylmuramate dehydrogenase: Balat_0364. Alternatively: UDP-N-acetylmuramate + NADP+ <=> UDP-N-acetyl-3-(1-carboxyvinyl)-D-glucosamine + NADPH + H+ (R03192, EC 1.3.1.98). Catalysed by UDP-N-acetylmuramate dehydrogenase: Balat_0364.

Glycolysis, core module involving three-carbon compounds (module M00002, complete in this genome):
1. Glycerone phosphate <=> D-Glyceraldehyde 3-phosphate. D-Glyceraldehyde 3-phosphate <=> Glycerone phosphate (R01015, EC 5.3.1.1). Catalysed by triosephosphate isomerase (TIM): Balat_0850.
2. D-Glyceraldehyde 3-phosphate <=> 3-Phospho-D-glyceroyl phosphate. D-Glyceraldehyde 3-phosphate + Orthophosphate + NAD+ <=> 3-Phospho-D-glyceroyl phosphate + NADH + H+ (R01061, EC 1.2.1.12). Catalysed by glyceraldehyde 3-phosphate dehydrogenase (phosphorylating): Balat_1162.
3. 3-Phospho-D-glyceroyl phosphate <=> 3-Phospho-D-glycerate. ATP + 3-Phospho-D-glycerate <=> ADP + 3-Phospho-D-glyceroyl phosphate (R01512, EC 2.7.2.3). Catalysed by phosphoglycerate kinase: pgk (Balat_0851).
4. 3-Phospho-D-glycerate <=> 2-Phospho-D-glycerate. 2-Phospho-D-glycerate <=> 3-Phospho-D-glycerate (R01518, EC 5.4.2.11). Catalysed by 2,3-bisphosphoglycerate-dependent phosphoglycerate mutase: Balat_0446, Balat_0751.
5. 2-Phospho-D-glycerate <=> Phosphoenolpyruvate. 2-Phospho-D-glycerate <=> Phosphoenolpyruvate + H2O (R00658, EC 4.2.1.11). Catalysed by enolase 1/2/3: Balat_1017.
6. Phosphoenolpyruvate <=> Pyruvate. ATP + Pyruvate <=> ADP + Phosphoenolpyruvate (R00200, EC 2.7.1.40). Catalysed by pyruvate kinase: Balat_0984.

Ornithine biosynthesis, glutamate => ornithine (module M00028, complete in this genome):
1. L-Glutamate <=> N-Acetyl-L-glutamate. Acetyl-CoA + L-Glutamate <=> CoA + N-Acetyl-L-glutamate (R00259, EC 2.3.1.1). Catalysed by glutamate N-acetyltransferase / amino-acid N-acetyltransferase: argJ (Balat_0720); N-acetylglutamate synthase: Balat_0873.
2. N-Acetyl-L-glutamate <=> N-Acetyl-L-glutamate 5-phosphate. ATP + N-Acetyl-L-glutamate <=> ADP + N-Acetyl-L-glutamate 5-phosphate (R02649, EC 2.7.2.8). Catalysed by acetylglutamate kinase: Balat_0721.
3. N-Acetyl-L-glutamate 5-phosphate <=> N-Acetyl-L-glutamate 5-semialdehyde. N-Acetyl-L-glutamate 5-semialdehyde + Orthophosphate + NADP+ <=> N-Acetyl-L-glutamate 5-phosphate + NADPH + H+ (R03443, EC 1.2.1.38). Catalysed by N-acetyl-gamma-glutamyl-phosphate reductase: argC (Balat_0719).
4. N-Acetyl-L-glutamate 5-semialdehyde <=> N-Acetylornithine. N-Acetylornithine + 2-Oxoglutarate <=> N-Acetyl-L-glutamate 5-semialdehyde + L-Glutamate (R02283, EC 2.6.1.11). Catalysed by acetylornithine/N-succinyldiaminopimelate aminotransferase: Balat_0722.
5. N-Acetylornithine <=> L-Ornithine. N-Acetylornithine + L-Glutamate <=> L-Ornithine + N-Acetyl-L-glutamate (R02282, EC 2.3.1.35). Catalysed by glutamate N-acetyltransferase / amino-acid N-acetyltransferase: argJ.

Galactose degradation, Leloir pathway, galactose => alpha-D-glucose-1P (module M00632, complete in this genome):
1. D-Galactose <=> alpha-D-Galactose (R10619, EC 5.1.3.3). Catalysed by aldose 1-epimerase: Balat_1165.
2. alpha-D-Galactose <=> alpha-D-Galactose 1-phosphate. ATP + alpha-D-Galactose <=> ADP + alpha-D-Galactose 1-phosphate (R01092, EC 2.7.1.6). Catalysed by galactokinase: Balat_1351.
3. alpha-D-Galactose 1-phosphate + UDP-glucose <=> UDP-alpha-D-galactose + D-Glucose 1-phosphate. UDP-glucose + alpha-D-Galactose 1-phosphate <=> D-Glucose 1-phosphate + UDP-alpha-D-galactose (R00955, EC 2.7.7.12). Catalysed by UDPglucose--hexose-1-phosphate uridylyltransferase: Balat_1352.
4. UDP-alpha-D-galactose <=> UDP-glucose. UDP-glucose <=> UDP-alpha-D-galactose (R00291, EC 5.1.3.2). Catalysed by UDP-glucose 4-epimerase: Balat_0460.

Leucine biosynthesis, 2-oxoisovalerate => 2-oxoisocaproate (module M00432, complete in this genome):
1. 3-Methyl-2-oxobutanoic acid + Acetyl-CoA <=> alpha-Isopropylmalate. alpha-Isopropylmalate + CoA <=> Acetyl-CoA + 3-Methyl-2-oxobutanoic acid + H2O (R01213, EC 2.3.3.13). Catalysed by 2-isopropylmalate synthase: Balat_0217.
2. alpha-Isopropylmalate => (2R,3S)-3-Isopropylmalate. alpha-Isopropylmalate <=> 2-Isopropylmaleate + H2O (R03968, EC 4.2.1.33). Catalysed by 3-isopropylmalate/(R)-2-methylmalate dehydratase large subunit: Balat_0241; 3-isopropylmalate/(R)-2-methylmalate dehydratase small subunit: Balat_0242. Then: (2R,3S)-3-Isopropylmalate <=> 2-Isopropylmaleate + H2O (R04001, EC 4.2.1.33). Catalysed by 3-isopropylmalate/(R)-2-methylmalate dehydratase large subunit: Balat_0241; 3-isopropylmalate/(R)-2-methylmalate dehydratase small subunit: Balat_0242.
3. (2R,3S)-3-Isopropylmalate <=> 4-Methyl-2-oxopentanoate. (2R,3S)-3-Isopropylmalate + NAD+ <=> (2S)-2-Isopropyl-3-oxosuccinate + NADH + H+ (R04426, EC 1.1.1.85). Catalysed by 3-isopropylmalate dehydrogenase: Balat_1362. Then: 4-Methyl-2-oxopentanoate + CO2 <=> (2S)-2-Isopropyl-3-oxosuccinate (R01652). Non-enzymatic.

dTDP-L-Rha biosynthesis, Glc-1P => dTDP-L-Rha (module M00793, complete in this genome):
1. D-Glucose 1-phosphate <=> dTDP-glucose. dTTP + D-Glucose 1-phosphate <=> Diphosphate + dTDP-glucose (R02328, EC 2.7.7.24). Catalysed by glucose-1-phosphate thymidylyltransferase: Balat_1376.
2. dTDP-glucose <=> dTDP-4-oxo-6-deoxy-D-glucose. dTDP-glucose <=> dTDP-4-oxo-6-deoxy-D-glucose + H2O (R06513, EC 4.2.1.46). Catalysed by dTDP-glucose 4,6-dehydratase: Balat_1378.
3. dTDP-4-oxo-6-deoxy-D-glucose <=> dTDP-4-dehydro-beta-L-rhamnose (R06514, EC 5.1.3.13). Catalysed by dTDP-4-dehydrorhamnose 3,5-epimerase/reductase: Balat_1377.
4. dTDP-4-dehydro-beta-L-rhamnose <=> dTDP-L-rhamnose. dTDP-L-rhamnose + NADP+ <=> dTDP-4-dehydro-beta-L-rhamnose + NADPH + H+ (R02777, EC 1.1.1.133). Catalysed by dTDP-4-dehydrorhamnose 3,5-epimerase/reductase: Balat_1377.

Thiamine salvage pathway, HMP/HET => TMP (module M00899, complete in this genome):
1. 5-(2-Hydroxyethyl)-4-methylthiazole <=> 4-Methyl-5-(2-phosphooxyethyl)thiazole. ATP + 5-(2-Hydroxyethyl)-4-methylthiazole <=> ADP + 4-Methyl-5-(2-phosphooxyethyl)thiazole (R04448, EC 2.7.1.50). Catalysed by hydroxyethylthiazole kinase: Balat_1236.
